One subsystem of Model Exported from COBRA Toolbox (emilpaulitz/PCM), a genome-scale metabolic model of an organism or community that the file does not name: 8 reactions and 70 genes (part 37 of 68).

(continued) ATTanz_1_1G70640 and ATTanz_1_2G14190 and ATTanz_1_2G29960 and ATTanz_1_3G30260 and ATTanz_1_3G46540 and ATTanz_1_4G28350 and AtCg00070 and AtCg00080 and AtCg00220 and AtCg00270 and AtCg00300 and AtCg00550 and AtCg00560 and AtCg00570 and AtCg00580 and AtCg00690 and AtCg00700) or (ATTanz_1_CG10540 and ATTanz_1_CG10940 and ATTanz_1_CG11030 and ATTanz_1_CG12230 and ATTanz_1_1G15490 and ATTanz_1_1G42390 and ATTanz_1_1G59910 and ATTanz_1_1G70640 and ATTanz_1_2G14190 and ATTanz_1_2G29960 and ATTanz_1_3G30260 and ATTanz_1_3G46540 and ATTanz_1_4G28350 and AtCg00070 and AtCg00080 and AtCg00220 and AtCg00270 and AtCg00300 and AtCg00550 and AtCg00560 and AtCg00570 and AtCg00580 and AtCg00690 and AtCg00700) or (ATTanz_1_CG10540 and ATTanz_1_CG10930 and ATTanz_1_CG11040 and ATTanz_1_CG12230 and ATTanz_1_1G15490 and ATTanz_1_1G42390 and ATTanz_1_1G59910 and ATTanz_1_1G70640 and ATTanz_1_2G14190 and ATTanz_1_2G29960 and ATTanz_1_3G30260 and ATTanz_1_3G46540 and ATTanz_1_4G28350 and AtCg00070 and AtCg00080 and AtCg00220 and AtCg00270 and AtCg00300 and AtCg00550 and AtCg00560 and AtCg00570 and AtCg00580 and AtCg00690 and AtCg00700) or (ATTanz_1_CG10430 and ATTanz_1_CG11030 and ATTanz_1_CG11040 and ATTanz_1_CG12230 and ATTanz_1_1G15490 and ATTanz_1_1G42390 and ATTanz_1_1G59910 and ATTanz_1_1G70640 and ATTanz_1_2G14190 and ATTanz_1_2G29960 and ATTanz_1_3G30260 and ATTanz_1_3G46540 and ATTanz_1_4G28350 and AtCg00070 and AtCg00080 and AtCg00220 and AtCg00270 and AtCg00300 and AtCg00550 and AtCg00560 and AtCg00570 and AtCg00580 and AtCg00690 and AtCg00700) or (ATTanz_1_CG10500 and ATTanz_1_CG10730 and ATTanz_1_CG11260 and ATTanz_1_CG12230 and ATTanz_1_1G15490 and ATTanz_1_1G42390 and ATTanz_1_1G59910 and ATTanz_1_1G70640 and ATTanz_1_2G14190 and ATTanz_1_2G29960 and ATTanz_1_3G30260 and ATTanz_1_3G46540 and ATTanz_1_4G28350 and AtCg00070 and AtCg00080 and AtCg00220 and AtCg00270 and AtCg00300 and AtCg00550 and AtCg00560 and AtCg00570 and AtCg00580 and AtCg00690 and AtCg00700) or (ATTanz_1_CG10590 and ATTanz_1_CG10730 and ATTanz_1_CG11160 and ATTanz_1_CG12230 and ATTanz_1_1G15490 and ATTanz_1_1G42390 and ATTanz_1_1G59910 and ATTanz_1_1G70640 and ATTanz_1_2G14190 and ATTanz_1_2G29960 and ATTanz_1_3G30260 and ATTanz_1_3G46540 and ATTanz_1_4G28350 and AtCg00070 and AtCg00080 and AtCg00220 and AtCg00270 and AtCg00300 and AtCg00550 and AtCg00560 and AtCg00570 and AtCg00580 and AtCg00690 and AtCg00700) or (ATTanz_1_CG10500 and ATTanz_1_CG10940 and ATTanz_1_CG11030 and ATTanz_1_CG12230 and ATTanz_1_1G15490 and ATTanz_1_1G42390 and ATTanz_1_1G59910 and ATTanz_1_1G70640 and ATTanz_1_2G14190 and ATTanz_1_2G29960 and ATTanz_1_3G30260 and ATTanz_1_3G46540 and ATTanz_1_4G28350 and AtCg00070 and AtCg00080 and AtCg00220 and AtCg00270 and AtCg00300 and AtCg00550 and AtCg00560 and AtCg00570 and AtCg00580 and AtCg00690 and AtCg00700) or (ATTanz_1_CG10500 and ATTanz_1_CG10930 and ATTanz_1_CG11040 and ATTanz_1_CG12230 and ATTanz_1_1G15490 and ATTanz_1_1G42390 and ATTanz_1_1G59910 and ATTanz_1_1G70640 and ATTanz_1_2G14190 and ATTanz_1_2G29960 and ATTanz_1_3G30260 and ATTanz_1_3G46540 and ATTanz_1_4G28350 and AtCg00070 and AtCg00080 and AtCg00220 and AtCg00270 and AtCg00300 and AtCg00550 and AtCg00560 and AtCg00570 and AtCg00580 and AtCg00690 and AtCg00700) or (ATTanz_1_CG10590 and ATTanz_1_CG10930 and ATTanz_1_CG10940 and ATTanz_1_CG12230 and ATTanz_1_1G15490 and ATTanz_1_1G42390 and ATTanz_1_1G59910 and ATTanz_1_1G70640 and ATTanz_1_2G14190 and ATTanz_1_2G29960 and ATTanz_1_3G30260 and ATTanz_1_3G46540 and ATTanz_1_4G28350 and AtCg00070 and AtCg00080 and AtCg00220 and AtCg00270 and AtCg00300 and AtCg00550 and AtCg00560 and AtCg00570 and AtCg00580 and AtCg00690 and AtCg00700) or (ATTanz_1_CG10540 and ATTanz_1_CG10730 and ATTanz_1_CG11160 and ATTanz_1_CG12230 and ATTanz_1_1G15490 and ATTanz_1_1G42390 and ATTanz_1_1G59910 and ATTanz_1_1G70640 and ATTanz_1_2G14190 and ATTanz_1_2G29960 and ATTanz_1_3G30260 and ATTanz_1_3G46540 and ATTanz_1_4G28350 and AtCg00070 and AtCg00080 and AtCg00220 and AtCg00270 and AtCg00300 and AtCg00550 and AtCg00560 and AtCg00570 and AtCg00580 and AtCg00690 and AtCg00700) or (ATTanz_1_CG10430 and ATTanz_1_CG10730 and ATTanz_1_CG11260 and ATTanz_1_CG12230 and ATTanz_1_1G15490 and ATTanz_1_1G42390 and ATTanz_1_1G59910 and ATTanz_1_1G70640 and ATTanz_1_2G14190 and ATTanz_1_2G29960 and ATTanz_1_3G30260 and ATTanz_1_3G46540 and ATTanz_1_4G28350 and AtCg00070 and AtCg00080 and AtCg00220 and AtCg00270 and AtCg00300 and AtCg00550 and AtCg00560 and AtCg00570 and AtCg00580 and AtCg00690 and AtCg00700) or (ATTanz_1_CG10540 and ATTanz_1_CG10930 and ATTanz_1_CG10940 and ATTanz_1_CG12230 and ATTanz_1_1G15490 and ATTanz_1_1G42390 and ATTanz_1_1G59910 and ATTanz_1_1G70640 and ATTanz_1_2G14190 and ATTanz_1_2G29960 and ATTanz_1_3G30260 and ATTanz_1_3G46540 and ATTanz_1_4G28350 and AtCg00070 and AtCg00080 and AtCg00220 and AtCg00270 and AtCg00300 and AtCg00550 and AtCg00560 and AtCg00570 and AtCg00580 and AtCg00690 and AtCg00700) or (ATTanz_1_CG10430 and ATTanz_1_CG10940 and ATTanz_1_CG11030 and ATTanz_1_CG12230 and ATTanz_1_1G15490 and ATTanz_1_1G42390 and ATTanz_1_1G59910 and ATTanz_1_1G70640 and ATTanz_1_2G14190 and ATTanz_1_2G29960 and ATTanz_1_3G30260 and ATTanz_1_3G46540 and ATTanz_1_4G28350 and AtCg00070 and AtCg00080 and AtCg00220 and AtCg00270 and AtCg00300 and AtCg00550 and AtCg00560 and AtCg00570 and AtCg00580 and AtCg00690 and AtCg00700) or (ATTanz_1_CG10430 and ATTanz_1_CG10930 and ATTanz_1_CG11040 and ATTanz_1_CG12230 and ATTanz_1_1G15490 and ATTanz_1_1G42390 and ATTanz_1_1G59910 and ATTanz_1_1G70640 and ATTanz_1_2G14190 and ATTanz_1_2G29960 and ATTanz_1_3G30260 and ATTanz_1_3G46540 and ATTanz_1_4G28350 and AtCg00070 and AtCg00080 and AtCg00220 and AtCg00270 and AtCg00300 and AtCg00550 and AtCg00560 and AtCg00570 and AtCg00580 and AtCg00690 and AtCg00700) or (ATTanz_1_CG10500 and ATTanz_1_CG10730 and ATTanz_1_CG11160 and ATTanz_1_CG12230 and ATTanz_1_1G15490 and ATTanz_1_1G42390 and ATTanz_1_1G59910 and ATTanz_1_1G70640 and ATTanz_1_2G14190 and ATTanz_1_2G29960 and ATTanz_1_3G30260 and ATTanz_1_3G46540 and ATTanz_1_4G28350 and AtCg00070 and AtCg00080 and AtCg00220 and AtCg00270 and AtCg00300 and AtCg00550 and AtCg00560 and AtCg00570 and AtCg00580 and AtCg00690 and AtCg00700) or (ATTanz_1_CG10500 and ATTanz_1_CG10930 and ATTanz_1_CG10940 and ATTanz_1_CG12230 and ATTanz_1_1G15490 and ATTanz_1_1G42390 and ATTanz_1_1G59910 and ATTanz_1_1G70640 and ATTanz_1_2G14190 and ATTanz_1_2G29960 and ATTanz_1_3G30260 and ATTanz_1_3G46540 and ATTanz_1_4G28350 and AtCg00070 and AtCg00080 and AtCg00220 and AtCg00270 and AtCg00300 and AtCg00550 and AtCg00560 and AtCg00570 and AtCg00580 and AtCg00690 and AtCg00700) or (ATTanz_1_CG10590 and ATTanz_1_CG10730 and ATTanz_1_CG11040 and ATTanz_1_CG12230 and ATTanz_1_1G15490 and ATTanz_1_1G42390 and ATTanz_1_1G59910 and ATTanz_1_1G70640 and ATTanz_1_2G14190 and ATTanz_1_2G29960 and ATTanz_1_3G30260 and ATTanz_1_3G46540 and ATTanz_1_4G28350 and AtCg00070 and AtCg00080 and AtCg00220 and AtCg00270 and AtCg00300 and AtCg00550 and AtCg00560 and AtCg00570 and AtCg00580 and AtCg00690 and AtCg00700) or (ATTanz_1_CG10430 and ATTanz_1_CG10730 and ATTanz_1_CG11160 and ATTanz_1_CG12230 and ATTanz_1_1G15490 and ATTanz_1_1G42390 and ATTanz_1_1G59910 and ATTanz_1_1G70640 and ATTanz_1_2G14190 and ATTanz_1_2G29960 and ATTanz_1_3G30260 and ATTanz_1_3G46540 and ATTanz_1_4G28350 and AtCg00070 and AtCg00080 and AtCg00220 and AtCg00270 and AtCg00300 and AtCg00550 and AtCg00560 and AtCg00570 and AtCg00580 and AtCg00690 and AtCg00700) or (ATTanz_1_CG10540 and ATTanz_1_CG10730 and ATTanz_1_CG11040 and ATTanz_1_CG12230 and ATTanz_1_1G15490 and ATTanz_1_1G42390 and ATTanz_1_1G59910 and ATTanz_1_1G70640 and ATTanz_1_2G14190 and ATTanz_1_2G29960 and ATTanz_1_3G30260 and ATTanz_1_3G46540 and ATTanz_1_4G28350 and AtCg00070 and AtCg00080 and AtCg00220 and AtCg00270 and AtCg00300 and AtCg00550 and AtCg00560 and AtCg00570 and AtCg00580 and AtCg00690 and AtCg00700) or (ATTanz_1_CG10430 and ATTanz_1_CG10930 and ATTanz_1_CG10940 and ATTanz_1_CG12230 and ATTanz_1_1G15490 and ATTanz_1_1G42390 and ATTanz_1_1G59910 and ATTanz_1_1G70640 and ATTanz_1_2G14190 and ATTanz_1_2G29960 and ATTanz_1_3G30260 and ATTanz_1_3G46540 and ATTanz_1_4G28350 and AtCg00070 and AtCg00080 and AtCg00220 and AtCg00270 and AtCg00300 and AtCg00550 and AtCg00560 and AtCg00570 and AtCg00580 and AtCg00690 and AtCg00700) or (ATTanz_1_CG10500 and ATTanz_1_CG10730 and ATTanz_1_CG11040 and ATTanz_1_CG12230 and ATTanz_1_1G15490 and ATTanz_1_1G42390 and ATTanz_1_1G59910 and ATTanz_1_1G70640 and ATTanz_1_2G14190 and ATTanz_1_2G29960 and ATTanz_1_3G30260 and ATTanz_1_3G46540 and ATTanz_1_4G28350 and AtCg00070 and AtCg00080 and AtCg00220 and AtCg00270 and AtCg00300 and AtCg00550 and AtCg00560 and AtCg00570 and AtCg00580 and AtCg00690 and AtCg00700) or (ATTanz_1_CG10590 and ATTanz_1_CG10730 and ATTanz_1_CG10940 and ATTanz_1_CG12230 and ATTanz_1_1G15490 and ATTanz_1_1G42390 and ATTanz_1_1G59910 and ATTanz_1_1G70640 and ATTanz_1_2G14190 and ATTanz_1_2G29960 and ATTanz_1_3G30260 and ATTanz_1_3G46540 and ATTanz_1_4G28350 and AtCg00070 and AtCg00080 and AtCg00220 and AtCg00270 and AtCg00300 and AtCg00550 and AtCg00560 and AtCg00570 and AtCg00580 and AtCg00690 and AtCg00700) or (ATTanz_1_CG10540 and ATTanz_1_CG10730 and ATTanz_1_CG10940 and ATTanz_1_CG12230 and ATTanz_1_1G15490 and ATTanz_1_1G42390 and ATTanz_1_1G59910 and ATTanz_1_1G70640 and ATTanz_1_2G14190 and ATTanz_1_2G29960 and ATTanz_1_3G30260 and ATTanz_1_3G46540 and ATTanz_1_4G28350 and AtCg00070 and AtCg00080 and AtCg00220 and AtCg00270 and AtCg00300 and AtCg00550 and AtCg00560 and AtCg00570 and AtCg00580 and AtCg00690 and AtCg00700) or (ATTanz_1_CG10430 and ATTanz_1_CG10730 and ATTanz_1_CG11040 and ATTanz_1_CG12230 and ATTanz_1_1G15490 and ATTanz_1_1G42390 and ATTanz_1_1G59910 and ATTanz_1_1G70640 and ATTanz_1_2G14190 and ATTanz_1_2G29960 and ATTanz_1_3G30260 and ATTanz_1_3G46540 and ATTanz_1_4G28350 and AtCg00070 and AtCg00080 and AtCg00220 and AtCg00270 and AtCg00300 and AtCg00550 and AtCg00560 and AtCg00570 and AtCg00580 and AtCg00690 and AtCg00700) or (ATTanz_1_CG10500 and ATTanz_1_CG10730 and ATTanz_1_CG10940 and ATTanz_1_CG12230 and ATTanz_1_1G15490 and ATTanz_1_1G42390 and ATTanz_1_1G59910 and ATTanz_1_1G70640 and ATTanz_1_2G14190 and ATTanz_1_2G29960 and ATTanz_1_3G30260 and ATTanz_1_3G46540 and ATTanz_1_4G28350 and AtCg00070 and AtCg00080 and AtCg00220 and AtCg00270 and AtCg00300 and AtCg00550 and AtCg00560 and AtCg00570 and AtCg00580 and AtCg00690 and AtCg00700) or (ATTanz_1_CG10430 and ATTanz_1_CG10730 and ATTanz_1_CG10940 and ATTanz_1_CG12230 and ATTanz_1_1G15490 and ATTanz_1_1G42390 and ATTanz_1_1G59910 and ATTanz_1_1G70640 and ATTanz_1_2G14190 and ATTanz_1_2G29960 and ATTanz_1_3G30260 and ATTanz_1_3G46540 and ATTanz_1_4G28350 and AtCg00070 and AtCg00080 and AtCg00220 and AtCg00270 and AtCg00300 and AtCg00550 and AtCg00560 and AtCg00570 and AtCg00580 and AtCg00690 and AtCg00700) or (ATTanz_1_CG10360 and ATTanz_1_CG10590 and ATTanz_1_CG11450 and ATTanz_1_CG11570 and ATTanz_1_1G15490 and ATTanz_1_1G42390 and ATTanz_1_1G59910 and ATTanz_1_1G70640 and ATTanz_1_2G14190 and ATTanz_1_2G29960 and ATTanz_1_3G30260 and ATTanz_1_3G46540 and ATTanz_1_4G28350 and AtCg00070 and AtCg00080 and AtCg00220 and AtCg00270 and AtCg00300 and AtCg00550 and AtCg00560 and AtCg00570 and AtCg00580 and AtCg00690 and AtCg00700) or (ATTanz_1_CG10360 and ATTanz_1_CG10540 and ATTanz_1_CG11450 and ATTanz_1_CG11570 and ATTanz_1_1G15490 and ATTanz_1_1G42390 and ATTanz_1_1G59910 and ATTanz_1_1G70640 and ATTanz_1_2G14190 and ATTanz_1_2G29960 and ATTanz_1_3G30260 and ATTanz_1_3G46540 and ATTanz_1_4G28350 and AtCg00070 and AtCg00080 and AtCg00220 and AtCg00270 and AtCg00300 and AtCg00550 and AtCg00560 and AtCg00570 and AtCg00580 and AtCg00690 and AtCg00700) or (ATTanz_1_CG10300 and ATTanz_1_CG10590 and ATTanz_1_CG11450 and ATTanz_1_CG11570 and ATTanz_1_1G15490 and ATTanz_1_1G42390 and ATTanz_1_1G59910 and ATTanz_1_1G70640 and ATTanz_1_2G14190 and ATTanz_1_2G29960 and ATTanz_1_3G30260 and ATTanz_1_3G46540 and ATTanz_1_4G28350 and AtCg00070 and AtCg00080 and AtCg00220 and AtCg00270 and AtCg00300 and AtCg00550 and AtCg00560 and AtCg00570 and AtCg00580 and AtCg00690 and AtCg00700) or (ATTanz_1_CG10360 and ATTanz_1_CG10500 and ATTanz_1_CG11450 and ATTanz_1_CG11570 and ATTanz_1_1G15490 and ATTanz_1_1G42390 and ATTanz_1_1G59910 and ATTanz_1_1G70640 and ATTanz_1_2G14190 and ATTanz_1_2G29960 and ATTanz_1_3G30260 and ATTanz_1_3G46540 and ATTanz_1_4G28350 and AtCg00070 and AtCg00080 and AtCg00220 and AtCg00270 and AtCg00300 and AtCg00550 and AtCg00560 and AtCg00570 and AtCg00580 and AtCg00690 and AtCg00700) or (ATTanz_1_CG10360 and ATTanz_1_CG10590 and ATTanz_1_CG11350 and ATTanz_1_CG11570 and ATTanz_1_1G15490 and ATTanz_1_1G42390 and ATTanz_1_1G59910 and ATTanz_1_1G70640 and ATTanz_1_2G14190 and ATTanz_1_2G29960 and ATTanz_1_3G30260 and ATTanz_1_3G46540 and ATTanz_1_4G28350 and AtCg00070 and AtCg00080 and AtCg00220 and AtCg00270 and AtCg00300 and AtCg00550 and AtCg00560 and AtCg00570 and AtCg00580 and AtCg00690 and AtCg00700) or (ATTanz_1_CG10360 and ATTanz_1_CG10590 and ATTanz_1_CG11450 and ATTanz_1_CG11460 and ATTanz_1_1G15490 and ATTanz_1_1G42390 and ATTanz_1_1G59910 and ATTanz_1_1G70640 and ATTanz_1_2G14190 and ATTanz_1_2G29960 and ATTanz_1_3G30260 and ATTanz_1_3G46540 and ATTanz_1_4G28350 and AtCg00070 and AtCg00080 and AtCg00220 and AtCg00270 and AtCg00300 and AtCg00550 and AtCg00560 and AtCg00570 and AtCg00580 and AtCg00690 and AtCg00700) or (ATTanz_1_CG10300 and ATTanz_1_CG10540 and ATTanz_1_CG11450 and ATTanz_1_CG11570 and ATTanz_1_1G15490 and ATTanz_1_1G42390 and ATTanz_1_1G59910 and ATTanz_1_1G70640 and ATTanz_1_2G14190 and ATTanz_1_2G29960 and ATTanz_1_3G30260 and ATTanz_1_3G46540 and ATTanz_1_4G28350 and AtCg00070 and AtCg00080 and AtCg00220 and AtCg00270 and AtCg00300 and AtCg00550 and AtCg00560 and AtCg00570 and AtCg00580 and AtCg00690 and AtCg00700) or (ATTanz_1_CG10360 and ATTanz_1_CG10540 and ATTanz_1_CG11350 and ATTanz_1_CG11570 and ATTanz_1_1G15490 and ATTanz_1_1G42390 and ATTanz_1_1G59910 and ATTanz_1_1G70640 and ATTanz_1_2G14190 and ATTanz_1_2G29960 and ATTanz_1_3G30260 and ATTanz_1_3G46540 and ATTanz_1_4G28350 and AtCg00070 and AtCg00080 and AtCg00220 and AtCg00270 and AtCg00300 and AtCg00550 and AtCg00560 and AtCg00570 and AtCg00580 and AtCg00690 and AtCg00700) or (ATTanz_1_CG10300 and ATTanz_1_CG10500 and ATTanz_1_CG11450 and ATTanz_1_CG11570 and ATTanz_1_1G15490 and ATTanz_1_1G42390 and ATTanz_1_1G59910 and ATTanz_1_1G70640 and ATTanz_1_2G14190 and ATTanz_1_2G29960 and ATTanz_1_3G30260 and ATTanz_1_3G46540 and ATTanz_1_4G28350 and AtCg00070 and AtCg00080 and AtCg00220 and AtCg00270 and AtCg00300 and AtCg00550 and AtCg00560 and AtCg00570 and AtCg00580 and AtCg00690 and AtCg00700) or (ATTanz_1_CG10360 and ATTanz_1_CG10540 and ATTanz_1_CG11450 and ATTanz_1_CG11460 and ATTanz_1_1G15490 and ATTanz_1_1G42390 and ATTanz_1_1G59910 and ATTanz_1_1G70640 and ATTanz_1_2G14190 and ATTanz_1_2G29960 and ATTanz_1_3G30260 and ATTanz_1_3G46540 and ATTanz_1_4G28350 and AtCg00070 and AtCg00080 and AtCg00220 and AtCg00270 and AtCg00300 and AtCg00550 and AtCg00560 and AtCg00570 and AtCg00580 and AtCg00690 and AtCg00700) or (ATTanz_1_CG10360 and ATTanz_1_CG10430 and ATTanz_1_CG11450 and ATTanz_1_CG11570 and ATTanz_1_1G15490 and ATTanz_1_1G42390 and ATTanz_1_1G59910 and ATTanz_1_1G70640 and ATTanz_1_2G14190 and ATTanz_1_2G29960 and ATTanz_1_3G30260 and ATTanz_1_3G46540 and ATTanz_1_4G28350 and AtCg00070 and AtCg00080 and AtCg00220 and AtCg00270 and AtCg00300 and AtCg00550 and AtCg00560 and AtCg00570 and AtCg00580 and AtCg00690 and AtCg00700) or (ATTanz_1_CG10300 and ATTanz_1_CG10590 and ATTanz_1_CG11350 and ATTanz_1_CG11570 and ATTanz_1_1G15490 and ATTanz_1_1G42390 and ATTanz_1_1G59910 and ATTanz_1_1G70640 and ATTanz_1_2G14190 and ATTanz_1_2G29960 and ATTanz_1_3G30260 and ATTanz_1_3G46540 and ATTanz_1_4G28350 and AtCg00070 and AtCg00080 and AtCg00220 and AtCg00270 and AtCg00300 and AtCg00550 and AtCg00560 and AtCg00570 and AtCg00580 and AtCg00690 and AtCg00700) or (ATTanz_1_CG10300 and ATTanz_1_CG10590 and ATTanz_1_CG11450 and ATTanz_1_CG11460 and ATTanz_1_1G15490 and ATTanz_1_1G42390 and ATTanz_1_1G59910 and ATTanz_1_1G70640 and ATTanz_1_2G14190 and ATTanz_1_2G29960 and ATTanz_1_3G30260 and ATTanz_1_3G46540 and ATTanz_1_4G28350 and AtCg00070 and AtCg00080 and AtCg00220 and AtCg00270 and AtCg00300 and AtCg00550 and AtCg00560 and AtCg00570 and AtCg00580 and AtCg00690 and AtCg00700) or (ATTanz_1_CG10190 and ATTanz_1_CG10590 and ATTanz_1_CG11450 and ATTanz_1_CG11570 and ATTanz_1_1G15490 and ATTanz_1_1G42390 and ATTanz_1_1G59910 and ATTanz_1_1G70640 and ATTanz_1_2G14190 and ATTanz_1_2G29960 and ATTanz_1_3G30260 and ATTanz_1_3G46540 and ATTanz_1_4G28350 and AtCg00070 and AtCg00080 and AtCg00220 and AtCg00270 and AtCg00300 and AtCg00550 and AtCg00560 and AtCg00570 and AtCg00580 and AtCg00690 and AtCg00700) or (ATTanz_1_CG10360 and ATTanz_1_CG10500 and ATTanz_1_CG11350 and ATTanz_1_CG11570 and ATTanz_1_1G15490 and ATTanz_1_1G42390 and ATTanz_1_1G59910 and ATTanz_1_1G70640 and ATTanz_1_2G14190 and ATTanz_1_2G29960 and ATTanz_1_3G30260 and ATTanz_1_3G46540 and ATTanz_1_4G28350 and AtCg00070 and AtCg00080 and AtCg00220 and AtCg00270 and AtCg00300 and AtCg00550 and AtCg00560 and AtCg00570 and AtCg00580 and AtCg00690 and AtCg00700) or (ATTanz_1_CG10360 and ATTanz_1_CG10590 and ATTanz_1_CG11250 and ATTanz_1_CG11570 and ATTanz_1_1G15490 and ATTanz_1_1G42390 and ATTanz_1_1G59910 and ATTanz_1_1G70640 and ATTanz_1_2G14190 and ATTanz_1_2G29960 and ATTanz_1_3G30260 and ATTanz_1_3G46540 and ATTanz_1_4G28350 and AtCg00070 and AtCg00080 and AtCg00220 and AtCg00270 and AtCg00300 and AtCg00550 and AtCg00560 and AtCg00570 and AtCg00580 and AtCg00690 and AtCg00700) or (ATTanz_1_CG10360 and ATTanz_1_CG10500 and ATTanz_1_CG11450 and ATTanz_1_CG11460 and ATTanz_1_1G15490 and ATTanz_1_1G42390 and ATTanz_1_1G59910 and ATTanz_1_1G70640 and ATTanz_1_2G14190 and ATTanz_1_2G29960 and ATTanz_1_3G30260 and ATTanz_1_3G46540 and ATTanz_1_4G28350 and AtCg00070 and AtCg00080 and AtCg00220 and AtCg00270 and AtCg00300 and AtCg00550 and AtCg00560 and AtCg00570 and AtCg00580 and AtCg00690 and AtCg00700) or (ATTanz_1_CG10360 and ATTanz_1_CG10590 and ATTanz_1_CG11360 and ATTanz_1_CG11450 and ATTanz_1_1G15490 and ATTanz_1_1G42390 and ATTanz_1_1G59910 and ATTanz_1_1G70640 and ATTanz_1_2G14190 and ATTanz_1_2G29960 and ATTanz_1_3G30260 and ATTanz_1_3G46540 and ATTanz_1_4G28350 and AtCg00070 and AtCg00080 and AtCg00220 and AtCg00270 and AtCg00300 and AtCg00550 and AtCg00560 and AtCg00570 and AtCg00580 and AtCg00690 and AtCg00700) or (ATTanz_1_CG10360 and ATTanz_1_CG10590 and ATTanz_1_CG11350 and ATTanz_1_CG11460 and ATTanz_1_1G15490 and ATTanz_1_1G42390 and ATTanz_1_1G59910 and ATTanz_1_1G70640 and ATTanz_1_2G14190 and ATTanz_1_2G29960 and ATTanz_1_3G30260 and ATTanz_1_3G46540 and ATTanz_1_4G28350 and AtCg00070 and AtCg00080 and AtCg00220 and AtCg00270 and AtCg00300 and AtCg00550 and AtCg00560 and AtCg00570 and AtCg00580 and AtCg00690 and AtCg00700) or (ATTanz_1_CG10300 and ATTanz_1_CG10540 and ATTanz_1_CG11350 and ATTanz_1_CG11570 and ATTanz_1_1G15490 and ATTanz_1_1G42390 and ATTanz_1_1G59910 and ATTanz_1_1G70640 and ATTanz_1_2G14190 and ATTanz_1_2G29960 and ATTanz_1_3G30260 and ATTanz_1_3G46540 and ATTanz_1_4G28350 and AtCg00070 and AtCg00080 and AtCg00220 and AtCg00270 and AtCg00300 and AtCg00550 and AtCg00560 and AtCg00570 and AtCg00580 and AtCg00690 and AtCg00700) or (ATTanz_1_CG10300 and ATTanz_1_CG10540 and ATTanz_1_CG11450 and ATTanz_1_CG11460 and ATTanz_1_1G15490 and ATTanz_1_1G42390 and ATTanz_1_1G59910 and ATTanz_1_1G70640 and ATTanz_1_2G14190 and ATTanz_1_2G29960 and ATTanz_1_3G30260 and ATTanz_1_3G46540 and ATTanz_1_4G28350 and AtCg00070 and AtCg00080 and AtCg00220 and AtCg00270 and AtCg00300 and AtCg00550 and AtCg00560 and AtCg00570 and AtCg00580 and AtCg00690 and AtCg00700) or (ATTanz_1_CG10300 and ATTanz_1_CG10430 and ATTanz_1_CG11450 and ATTanz_1_CG11570 and ATTanz_1_1G15490 and ATTanz_1_1G42390 and ATTanz_1_1G59910 and ATTanz_1_1G70640 and ATTanz_1_2G14190 and ATTanz_1_2G29960 and ATTanz_1_3G30260 and ATTanz_1_3G46540 and ATTanz_1_4G28350 and AtCg00070 and AtCg00080 and AtCg00220 and AtCg00270 and AtCg00300 and AtCg00550 and AtCg00560 and AtCg00570 and AtCg00580 and AtCg00690 and AtCg00700) or (ATTanz_1_CG10190 and ATTanz_1_CG10540 and ATTanz_1_CG11450 and ATTanz_1_CG11570 and ATTanz_1_1G15490 and ATTanz_1_1G42390 and ATTanz_1_1G59910 and ATTanz_1_1G70640 and ATTanz_1_2G14190 and ATTanz_1_2G29960 and ATTanz_1_3G30260 and ATTanz_1_3G46540 and ATTanz_1_4G28350 and AtCg00070 and AtCg00080 and AtCg00220 and AtCg00270 and AtCg00300 and AtCg00550 and AtCg00560 and AtCg00570 and AtCg00580 and AtCg00690 and AtCg00700) or (ATTanz_1_CG10360 and ATTanz_1_CG10540 and ATTanz_1_CG11250 and ATTanz_1_CG11570 and ATTanz_1_1G15490 and ATTanz_1_1G42390 and ATTanz_1_1G59910 and ATTanz_1_1G70640 and ATTanz_1_2G14190 and ATTanz_1_2G29960 and ATTanz_1_3G30260 and ATTanz_1_3G46540 and ATTanz_1_4G28350 and AtCg00070 and AtCg00080 and AtCg00220 and AtCg00270 and AtCg00300 and AtCg00550 and AtCg00560 and AtCg00570 and AtCg00580 and AtCg00690 and AtCg00700) or (ATTanz_1_CG10300 and ATTanz_1_CG10500 and ATTanz_1_CG11350 and ATTanz_1_CG11570 and ATTanz_1_1G15490 and ATTanz_1_1G42390 and ATTanz_1_1G59910 and ATTanz_1_1G70640 and ATTanz_1_2G14190 and ATTanz_1_2G29960 and ATTanz_1_3G30260 and ATTanz_1_3G46540 and ATTanz_1_4G28350 and AtCg00070 and AtCg00080 and AtCg00220 and AtCg00270 and AtCg00300 and AtCg00550 and AtCg00560 and AtCg00570 and AtCg00580 and AtCg00690 and AtCg00700) or (ATTanz_1_CG10110 and ATTanz_1_CG10590 and ATTanz_1_CG11450 and ATTanz_1_CG11570 and ATTanz_1_1G15490 and ATTanz_1_1G42390 and ATTanz_1_1G59910 and ATTanz_1_1G70640 and ATTanz_1_2G14190 and ATTanz_1_2G29960 and ATTanz_1_3G30260 and ATTanz_1_3G46540 and ATTanz_1_4G28350 and AtCg00070 and AtCg00080 and AtCg00220 and AtCg00270 and AtCg00300 and AtCg00550 and AtCg00560 and AtCg00570 and AtCg00580 and AtCg00690 and AtCg00700) or (ATTanz_1_CG10360 and ATTanz_1_CG10540 and ATTanz_1_CG11360 and ATTanz_1_CG11450 and ATTanz_1_1G15490 and ATTanz_1_1G42390 and ATTanz_1_1G59910 and ATTanz_1_1G70640 and ATTanz_1_2G14190 and ATTanz_1_2G29960 and ATTanz_1_3G30260 and ATTanz_1_3G46540 and ATTanz_1_4G28350 and AtCg00070 and AtCg00080 and AtCg00220 and AtCg00270 and AtCg00300 and AtCg00550 and AtCg00560 and AtCg00570 and AtCg00580 and AtCg00690 and AtCg00700) or (ATTanz_1_CG10360 and ATTanz_1_CG10540 and ATTanz_1_CG11350 and ATTanz_1_CG11460 and ATTanz_1_1G15490 and ATTanz_1_1G42390 and ATTanz_1_1G59910 and ATTanz_1_1G70640 and ATTanz_1_2G14190 and ATTanz_1_2G29960 and ATTanz_1_3G30260 and ATTanz_1_3G46540 and ATTanz_1_4G28350 and AtCg00070 and AtCg00080 and AtCg00220 and AtCg00270 and AtCg00300 and AtCg00550 and AtCg00560 and AtCg00570 and AtCg00580 and AtCg00690 and AtCg00700) or (ATTanz_1_CG10360 and ATTanz_1_CG10430 and ATTanz_1_CG11350 and ATTanz_1_CG11570 and ATTanz_1_1G15490 and ATTanz_1_1G42390 and ATTanz_1_1G59910 and ATTanz_1_1G70640 and ATTanz_1_2G14190 and ATTanz_1_2G29960 and ATTanz_1_3G30260 and ATTanz_1_3G46540 and ATTanz_1_4G28350 and AtCg00070 and AtCg00080 and AtCg00220 and AtCg00270 and AtCg00300 and AtCg00550 and AtCg00560 and AtCg00570 and AtCg00580 and AtCg00690 and AtCg00700) or (ATTanz_1_CG10300 and ATTanz_1_CG10590 and ATTanz_1_CG11250 and ATTanz_1_CG11570 and ATTanz_1_1G15490 and ATTanz_1_1G42390 and ATTanz_1_1G59910 and ATTanz_1_1G70640 and ATTanz_1_2G14190 and ATTanz_1_2G29960 and ATTanz_1_3G30260 and ATTanz_1_3G46540 and ATTanz_1_4G28350 and AtCg00070 and AtCg00080 and AtCg00220 and AtCg00270 and AtCg00300 and AtCg00550 and AtCg00560 and AtCg00570 and AtCg00580 and AtCg00690 and AtCg00700) or (ATTanz_1_CG10300 and ATTanz_1_CG10500 and ATTanz_1_CG11450 and ATTanz_1_CG11460 and ATTanz_1_1G15490 and ATTanz_1_1G42390 and ATTanz_1_1G59910 and ATTanz_1_1G70640 and ATTanz_1_2G14190 and ATTanz_1_2G29960 and ATTanz_1_3G30260 and ATTanz_1_3G46540 and ATTanz_1_4G28350 and AtCg00070 and AtCg00080 and AtCg00220 and AtCg00270 and AtCg00300 and AtCg00550 and AtCg00560 and AtCg00570 and AtCg00580 and AtCg00690 and AtCg00700) or (ATTanz_1_CG10190 and ATTanz_1_CG10500 and ATTanz_1_CG11450 and ATTanz_1_CG11570 and ATTanz_1_1G15490 and ATTanz_1_1G42390 and ATTanz_1_1G59910 and ATTanz_1_1G70640 and ATTanz_1_2G14190 and ATTanz_1_2G29960 and ATTanz_1_3G30260 and ATTanz_1_3G46540 and ATTanz_1_4G28350 and AtCg00070 and AtCg00080 and AtCg00220 and AtCg00270 and AtCg00300 and AtCg00550 and AtCg00560 and AtCg00570 and AtCg00580 and AtCg00690 and AtCg00700) or (ATTanz_1_CG10360 and ATTanz_1_CG10430 and ATTanz_1_CG11450 and ATTanz_1_CG11460 and ATTanz_1_1G15490 and ATTanz_1_1G42390 and ATTanz_1_1G59910 and ATTanz_1_1G70640 and ATTanz_1_2G14190 and ATTanz_1_2G29960 and ATTanz_1_3G30260 and ATTanz_1_3G46540 and ATTanz_1_4G28350 and AtCg00070 and AtCg00080 and AtCg00220 and AtCg00270 and AtCg00300 and AtCg00550 and AtCg00560 and AtCg00570 and AtCg00580 and AtCg00690 and AtCg00700) or (ATTanz_1_CG10300 and ATTanz_1_CG10590 and ATTanz_1_CG11360 and ATTanz_1_CG11450 and ATTanz_1_1G15490 and ATTanz_1_1G42390 and ATTanz_1_1G59910 and ATTanz_1_1G70640 and ATTanz_1_2G14190 and ATTanz_1_2G29960 and ATTanz_1_3G30260 and ATTanz_1_3G46540 and ATTanz_1_4G28350 and AtCg00070 and AtCg00080 and AtCg00220 and AtCg00270 and AtCg00300 and AtCg00550 and AtCg00560 and AtCg00570 and AtCg00580 and AtCg00690 and AtCg00700) or (ATTanz_1_CG10300 and ATTanz_1_CG10590 and ATTanz_1_CG11350 and ATTanz_1_CG11460 and ATTanz_1_1G15490 and ATTanz_1_1G42390 and ATTanz_1_1G59910 and ATTanz_1_1G70640 and ATTanz_1_2G14190 and ATTanz_1_2G29960 and ATTanz_1_3G30260 and ATTanz_1_3G46540 and ATTanz_1_4G28350 and AtCg00070 and AtCg00080 and AtCg00220 and AtCg00270 and AtCg00300 and AtCg00550 and AtCg00560 and AtCg00570 and AtCg00580 and AtCg00690 and AtCg00700) or (ATTanz_1_CG10190 and ATTanz_1_CG10590 and ATTanz_1_CG11350 and ATTanz_1_CG11570 and ATTanz_1_1G15490 and ATTanz_1_1G42390 and ATTanz_1_1G59910 and ATTanz_1_1G70640 and ATTanz_1_2G14190 and ATTanz_1_2G29960 and ATTanz_1_3G30260 and ATTanz_1_3G46540 and ATTanz_1_4G28350 and AtCg00070 and AtCg00080 and AtCg00220 and AtCg00270 and AtCg00300 and AtCg00550 and AtCg00560 and AtCg00570 and AtCg00580 and AtCg00690 and AtCg00700) or (ATTanz_1_CG10190 and ATTanz_1_CG10590 and ATTanz_1_CG11450 and ATTanz_1_CG11460 and ATTanz_1_1G15490 and ATTanz_1_1G42390 and ATTanz_1_1G59910 and ATTanz_1_1G70640 and ATTanz_1_2G14190 and ATTanz_1_2G29960 and ATTanz_1_3G30260 and ATTanz_1_3G46540 and ATTanz_1_4G28350 and AtCg00070 and AtCg00080 and AtCg00220 and AtCg00270 and AtCg00300 and AtCg00550 and AtCg00560 and AtCg00570 and AtCg00580 and AtCg00690 and AtCg00700) or (ATTanz_1_CG10360 and ATTanz_1_CG10500 and ATTanz_1_CG11250 and ATTanz_1_CG11570 and ATTanz_1_1G15490 and ATTanz_1_1G42390 and ATTanz_1_1G59910 and ATTanz_1_1G70640 and ATTanz_1_2G14190 and ATTanz_1_2G29960 and ATTanz_1_3G30260 and ATTanz_1_3G46540 and ATTanz_1_4G28350 and AtCg00070 and AtCg00080 and AtCg00220 and AtCg00270 and AtCg00300 and AtCg00550 and AtCg00560 and AtCg00570 and AtCg00580 and AtCg00690 and AtCg00700) or (ATTanz_1_CG10360 and ATTanz_1_CG10590 and ATTanz_1_CG11150 and ATTanz_1_CG11570 and ATTanz_1_1G15490 and ATTanz_1_1G42390 and ATTanz_1_1G59910 and ATTanz_1_1G70640 and ATTanz_1_2G14190 and ATTanz_1_2G29960 and ATTanz_1_3G30260 and ATTanz_1_3G46540 and ATTanz_1_4G28350 and AtCg00070 and AtCg00080 and AtCg00220 and AtCg00270 and AtCg00300 and AtCg00550 and AtCg00560 and AtCg00570 and AtCg00580 and AtCg00690 and AtCg00700) or (ATTanz_1_CG10360 and ATTanz_1_CG10500 and ATTanz_1_CG11360 and ATTanz_1_CG11450 and ATTanz_1_1G15490 and ATTanz_1_1G42390 and ATTanz_1_1G59910 and ATTanz_1_1G70640 and ATTanz_1_2G14190 and ATTanz_1_2G29960 and ATTanz_1_3G30260 and ATTanz_1_3G46540 and ATTanz_1_4G28350 and AtCg00070 and AtCg00080 and AtCg00220 and AtCg00270 and AtCg00300 and AtCg00550 and AtCg00560 and AtCg00570 and AtCg00580 and AtCg00690 and AtCg00700) or (ATTanz_1_CG10360 and ATTanz_1_CG10500 and ATTanz_1_CG11350 and ATTanz_1_CG11460 and ATTanz_1_1G15490 and ATTanz_1_1G42390 and ATTanz_1_1G59910 and ATTanz_1_1G70640 and ATTanz_1_2G14190 and ATTanz_1_2G29960 and ATTanz_1_3G30260 and ATTanz_1_3G46540 and ATTanz_1_4G28350 and AtCg00070 and AtCg00080 and AtCg00220 and AtCg00270 and AtCg00300 and AtCg00550 and AtCg00560 and AtCg00570 and AtCg00580 and AtCg00690 and AtCg00700) or (ATTanz_1_CG10110 and ATTanz_1_CG10540 and ATTanz_1_CG11450 and ATTanz_1_CG11570 and ATTanz_1_1G15490 and ATTanz_1_1G42390 and ATTanz_1_1G59910 and ATTanz_1_1G70640 and ATTanz_1_2G14190 and ATTanz_1_2G29960 and ATTanz_1_3G30260 and ATTanz_1_3G46540 and ATTanz_1_4G28350 and AtCg00070 and AtCg00080 and AtCg00220 and AtCg00270 and AtCg00300 and AtCg00550 and AtCg00560 and AtCg00570 and AtCg00580 and AtCg00690 and AtCg00700) or (ATTanz_1_CG10360 and ATTanz_1_CG10590 and ATTanz_1_CG11350 and ATTanz_1_CG11360 and ATTanz_1_1G15490 and ATTanz_1_1G42390 and ATTanz_1_1G59910 and ATTanz_1_1G70640 and ATTanz_1_2G14190 and ATTanz_1_2G29960 and ATTanz_1_3G30260 and ATTanz_1_3G46540 and ATTanz_1_4G28350 and AtCg00070 and AtCg00080 and AtCg00220 and AtCg00270 and AtCg00300 and AtCg00550 and AtCg00560 and AtCg00570 and AtCg00580 and AtCg00690 and AtCg00700) or (ATTanz_1_CG10360 and ATTanz_1_CG10590 and ATTanz_1_CG11260 and ATTanz_1_CG11450 and ATTanz_1_1G15490 and ATTanz_1_1G42390 and ATTanz_1_1G59910 and ATTanz_1_1G70640 and ATTanz_1_2G14190 and ATTanz_1_2G29960 and ATTanz_1_3G30260 and ATTanz_1_3G46540 and ATTanz_1_4G28350 and AtCg00070 and AtCg00080 and AtCg00220 and AtCg00270 and AtCg00300 and AtCg00550 and AtCg00560 and AtCg00570 and AtCg00580 and AtCg00690 and AtCg00700) or (ATTanz_1_CG10360 and ATTanz_1_CG10590 and ATTanz_1_CG11250 and ATTanz_1_CG11460 and ATTanz_1_1G15490 and ATTanz_1_1G42390 and ATTanz_1_1G59910 and ATTanz_1_1G70640 and

Subsystem: Water-water cycle